Path2Models BMID000000141247: Citrate cycle (TCA cycle)
Organism: Cupriavidus necator (strain ATCC 17699 / H16 / DSM 428 / Stanier 337)
26 reactions and 70 genes.
The model assigns no subsystems; reactions are grouped by the KEGG pathway of their KEGG reaction, so a group may be only a fragment of its pathway. Arrows are two-way because the pipeline did not curate directions.

1. oxalosuccinate carboxy-lyase (2-oxoglutarate-forming) (MNXR5404_i), EC 1.1.1.41, 1.1.1.42, 4.1.1.-
   H(+) + oxalatosuccinate(3-) ⇌ CO(2) + 2-oxoglutarate  (intracellular)
   Genes: H16_A3056 or H16_B1931 or H16_B1016 or MetaCyc_GJUJ_5631_MONOMER
   KEGG R00268

2. R00621 (MNXR59171_i), EC 1.2.4.2
   2 H(+) + 2-oxoglutarate + Thiamine diphosphate ⇌ CO(2) + 3-Carboxy-1-hydroxypropyl-ThPP  (intracellular)
   Genes: H16_A2325 or H16_A1377 or H16_A2323 or H16_A2324 or H16_B1098
   KEGG R00621

3. R03316 (MNXR59473_i), EC 1.2.4.2
   [Dihydrolipoyllysine-residue succinyltransferase] S-succinyldihydrolipoyllysine + Thiamine diphosphate ⇌ 3-Carboxy-1-hydroxypropyl-ThPP + Enzyme N6-(lipoyl)lysine  (intracellular)
   Genes: H16_A2325 or H16_A1377 or H16_A2323 or H16_A2324 or H16_B1098
   KEGG R03316

4. R03270 (MNXR59470_i), EC 1.2.4.1
   H(+) + [Dihydrolipoyllysine-residue acetyltransferase] S-acetyldihydrolipoyllysine + Thiamine diphosphate ⇌ 2-Hydroxyethyl-ThPP + Enzyme N6-(lipoyl)lysine  (intracellular)
   Genes: H16_A1374 or H16_A1753 or H16_B0144 or H16_B0145 or H16_B1300 or H16_B2233 or H16_B2234 or H16_A1375 or H16_A1377 or H16_A2323 or H16_B0146 or H16_B1098 or H16_B2235
   KEGG R03270

5. pyruvate:thiamin diphosphate acetaldehydetransferase (decarboxylating) (MNXR59103_i), EC 1.2.4.1, 2.2.1.6, 4.1.1.1
   H(+) + H(+) + pyruvate + Thiamine diphosphate ⇌ CO(2) + 2-Hydroxyethyl-ThPP  (intracellular)
   Genes: H16_A1374 or H16_A1753 or H16_B0144 or H16_B0145 or H16_B1300 or H16_B2233 or H16_B2234 or H16_A1035 or H16_A1036 or H16_A2231 or H16_B0313 or H16_B0589 or H16_B0735 or H16_B2452 or H16_A1375 or H16_A1377 or H16_A2323 or H16_B0146 or H16_B1098 or H16_B2235 or MetaCyc_GJUJ_3856_MONOMER or MetaCyc_GJUJ_5005_MONOMER or MetaCyc_GJUJ_5934_MONOMER or MetaCyc_GJUJ_1371_MONOMER or MetaCyc_GJUJ_1738_MONOMER
   KEGG R00014

6. GTP:oxaloacetate carboxy-lyase (adding GTP;phosphoenolpyruvate-forming) (MNXR55831_i), EC 4.1.1.32
   H(+) + oxaloacetate + GTP ⇌ CO(2) + GDP(2-) + phosphoenolpyruvate  (intracellular)
   Genes: H16_A3711 or H16_A2921 or MetaCyc_GJUJ_3675_MONOMER
   KEGG R00431

7. ITP:oxaloacetate carboxy-lyase (adding ITP; phosphoenolpyruvate-forming) (MNXR57656_i), EC 4.1.1.32, 4.1.1.49
   H(+) + CO(2) + phosphoenolpyruvate + IDP ⇌ ITP(3-) + oxaloacetate  (intracellular)
   Genes: H16_A3711 or H16_A2921
   KEGG R00726

8. Succinate:CoA ligase (IDP-forming) (MNXR59181_i), EC 6.2.1.4
   H(+) + phosphate + IDP + succinyl-CoA(5-) ⇌ CoA + succinate(2-) + ITP(3-)  (intracellular)
   Genes: H16_A0547 or H16_A0548
   KEGG R00727

9. Succinate:CoA ligase (ADP-forming) (MNXR4958_i), EC 6.2.1.4, 6.2.1.5
   ADP + phosphate + succinyl-CoA(5-) ⇌ CoA + succinate(2-) + ATP  (intracellular)
   Genes: H16_A0547 or H16_A0548
   KEGG R00405

10. Succinate:CoA ligase (GDP-forming) (MNXR55927_i), EC 6.2.1.4
   H(+) + CoA + succinate(2-) + GTP ⇌ GDP(2-) + phosphate + succinyl-CoA(5-)  (intracellular)
   Genes: H16_A0547 or H16_A0548
   KEGG R00432

11. succinyl-CoA:enzyme N6-(dihydrolipoyl)lysine S-succinyltransferase (MNXR15076_i), EC 2.3.1.61
   dihydrolipoylprotein + succinyl-CoA(5-) ⇌ CoA + [Dihydrolipoyllysine-residue succinyltransferase] S-succinyldihydrolipoyllysine  (intracellular)
   Genes: H16_A2324 or H16_A1377 or H16_A2323 or H16_A2325 or H16_B1098
   KEGG R02570

12. 2-oxoglutarate:ferredoxin oxidoreductase (decarboxylating) (MNXR3972_i), EC 1.2.7.3
   2 H(+) + CO(2) + 2 reduced ferredoxin + succinyl-CoA(5-) ⇌ CoA + 2 oxidized ferredoxin + 2-oxoglutarate  (intracellular)
   Genes: H16_A1377 or H16_A2323 or H16_A2324 or H16_A2325 or H16_B1098
   KEGG R01197

13. Isocitrate:NAD+ oxidoreductase (decarboxylating) (MNXR31728_i), EC 1.1.1.286, 1.1.1.41
   NAD(+) + isocitrate(3-) ⇌ NADH(2-) + CO(2) + 2-oxoglutarate  (intracellular)
   Genes: H16_B1016 or H16_A3056 or H16_B1931
   KEGG R00709

14. pyruvate:ferredoxin 2-oxidoreductase (CoA-acetylating) (MNXR56605_i), EC 1.2.7.-, 1.2.7.1
   H(+) + CO(2) + reduced ferredoxin + acetyl-CoA(4-) ⇌ CoA + oxidized ferredoxin + pyruvate  (intracellular)
   Genes: H16_A1374 or H16_A1375 or H16_A1377 or H16_A1753 or H16_A2323 or H16_B0144 or H16_B0145 or H16_B0146 or H16_B1098 or H16_B1300 or H16_B2233 or H16_B2234 or H16_B2235
   KEGG R01196

15. Pyruvate:carbon-dioxide ligase (ADP-forming) (MNXR4112_i), EC 6.4.1.1
   pyruvate + ATP + bicarbonate ⇌ H(+) + oxaloacetate + ADP + phosphate  (intracellular)
   Genes: H16_A1251 or MetaCyc_GJUJ_1248_MONOMER or MetaCyc_GJUJ_2110_MONOMER
   KEGG R00344

16. acetyl-CoA:oxaloacetate C-acetyltransferase (thioester-hydrolysing) (MNXR1298_i), EC 2.3.3.1, 2.3.3.3, 4.1.3.7
   H2O + acetyl-CoA(4-) + oxaloacetate ⇌ H(+) + CoA + citrate  (intracellular)
   Genes: H16_A1229 or H16_A2627 or H16_B0357 or H16_B0414 or H16_B2211 or H16_A2635 or H16_B0353 or H16_B0680 or H16_B2113 or MetaCyc_GJUJ_4067_MONOMER or MetaCyc_GJUJ_4123_MONOMER or MetaCyc_GJUJ_5911_MONOMER or MetaCyc_GJUJ_1226_MONOMER or MetaCyc_GJUJ_2594_MONOMER
   KEGG R00351

17. citrate hydro-lyase (cis-aconitate-forming) (MNXR443_i), EC 4.2.1.3, 4.2.1.4
   H2O + cis-aconitate(3-) ⇌ citrate  (intracellular)
   Genes: H16_A1907 or H16_A2638 or H16_B0568 or MetaCyc_GJUJ_4275_MONOMER or MetaCyc_GJUJ_1876_MONOMER or MetaCyc_GJUJ_2605_MONOMER
   KEGG R01325

18. acetyl-CoA:oxaloacetate C-acetyltransferase [(pro-S)-carboxymethyl-forming, ADP-phosphorylating] (MNXR389_i), EC 2.3.3.8, 4.1.3.6
   CoA + citrate + ATP ⇌ acetyl-CoA(4-) + oxaloacetate + ADP + phosphate  (intracellular)
   Genes: H16_A1229 or H16_A2627 or H16_B0357 or H16_B0414 or H16_B2211 or H16_A2635 or H16_B0353 or H16_B0680 or H16_B2113
   KEGG R00352

19. acetyl-CoA:enzyme N6-(dihydrolipoyl)lysine S-acetyltransferase (MNXR15075_i), EC 2.3.1.12
   dihydrolipoylprotein + acetyl-CoA(4-) ⇌ CoA + [Dihydrolipoyllysine-residue acetyltransferase] S-acetyldihydrolipoyllysine  (intracellular)
   Genes: H16_A1375 or H16_B0146 or H16_B2235 or H16_A1374 or H16_A1377 or H16_A1753 or H16_A2323 or H16_B0144 or H16_B0145 or H16_B1098 or H16_B1300 or H16_B2233 or H16_B2234
   KEGG R02569

20. (S)-malate:NAD+ oxidoreductase (MNXR3464_i), EC 1.1.1.299, 1.1.1.37, 1.1.1.38
   H(+) + NADH(2-) + oxaloacetate ⇌ NAD(+) + (S)-malate  (intracellular)
   Genes: H16_A2634 or MetaCyc_GJUJ_4044_MONOMER or MetaCyc_GJUJ_2601_MONOMER
   KEGG R00342

21. (S)-malate hydro-lyase (fumarate-forming) (MNXR2338_i), EC 4.2.1.2
   H2O + fumarate(2-) ⇌ (S)-malate  (intracellular)
   Genes: H16_A2528 or H16_B0103 or MetaCyc_GJUJ_3814_MONOMER or MetaCyc_GJUJ_2495_MONOMER
   KEGG R01082

22. enzyme N6-(dihydrolipoyl)lysine:NAD+ oxidoreductase (MNXR60456_i), EC 1.8.1.4
   H(+) + NADH(2-) + Enzyme N6-(lipoyl)lysine ⇌ dihydrolipoylprotein + NAD(+)  (intracellular)
   Genes: H16_A1377 or H16_A2323 or H16_B1098 or H16_A2324 or H16_A2325 or H16_A1374 or H16_A1375 or H16_A1753 or H16_B0144 or H16_B0145 or H16_B0146 or H16_B1300 or H16_B2233 or H16_B2234 or H16_B2235
   KEGG R07618

23. ATP:oxaloacetate carboxy-lyase (transphosphorylating;phosphoenolpyruvate-forming) (MNXR4383_i), EC 4.1.1.49
   CO(2) + ADP + phosphoenolpyruvate ⇌ ATP + oxaloacetate  (intracellular)
   Genes: H16_A2921 or H16_A3711
   KEGG R00341

24. Succinate:ubiquinone oxidoreductase (MNXR35686_i), EC 1.3.5.1
   succinate(2-) + Ubiquinone ⇌ Ubiquinol + fumarate(2-)  (intracellular)
   Genes: H16_A2629 or H16_A2630 or H16_A2631 or H16_A2632
   KEGG R02164

25. Isocitrate:NADP+ oxidoreductase (MNXR35657_i), EC 1.1.1.42
   H(+) + oxalatosuccinate(3-) + NADPH ⇌ NADP(+) + isocitrate(3-)  (intracellular)
   Genes: H16_A3056 or H16_B1931 or H16_B1016
   KEGG R01899

26. isocitrate hydro-lyase (cis-aconitate-forming) (MNXR30609_i), EC 4.2.1.3
   H2O + cis-aconitate(3-) ⇌ isocitrate(3-)  (intracellular)
   Genes: H16_A1907 or H16_A2638 or H16_B0568
   KEGG R01900

Genes: H16_A1374, H16_A1753, H16_B0144, H16_B0145, H16_B1300, H16_B2233, H16_B2234, H16_A1035, H16_A1036, H16_A2231, H16_B0313, H16_B0589, H16_B0735, H16_B2452, H16_A1375, H16_A1377, H16_A2323, H16_B0146, H16_B1098, H16_B2235, MetaCyc_GJUJ_3856_MONOMER, MetaCyc_GJUJ_5005_MONOMER, MetaCyc_GJUJ_5934_MONOMER, MetaCyc_GJUJ_1371_MONOMER, MetaCyc_GJUJ_1738_MONOMER, H16_A2324, H16_A2325, H16_A3711, H16_A2921, MetaCyc_GJUJ_3675_MONOMER, H16_A0547, H16_A0548, H16_A3056, H16_B1931, H16_B1016, MetaCyc_GJUJ_5631_MONOMER, H16_A2528, H16_B0103, MetaCyc_GJUJ_3814_MONOMER, MetaCyc_GJUJ_2495_MONOMER, H16_A1907, H16_A2638, H16_B0568, MetaCyc_GJUJ_4275_MONOMER, MetaCyc_GJUJ_1876_MONOMER, MetaCyc_GJUJ_2605_MONOMER, H16_A1229, H16_A2627, H16_B0357, H16_B0414, H16_B2211, H16_A2635, H16_B0353, H16_B0680, H16_B2113, MetaCyc_GJUJ_4067_MONOMER, MetaCyc_GJUJ_4123_MONOMER, MetaCyc_GJUJ_5911_MONOMER, MetaCyc_GJUJ_1226_MONOMER, MetaCyc_GJUJ_2594_MONOMER, H16_A2634, MetaCyc_GJUJ_4044_MONOMER, MetaCyc_GJUJ_2601_MONOMER, H16_A1251, MetaCyc_GJUJ_1248_MONOMER, MetaCyc_GJUJ_2110_MONOMER, H16_A2629, H16_A2630, H16_A2631, H16_A2632